# Cardiolipin Biosynthesis CL(18:1(9Z)/20:4(5Z,8Z,11Z,14Z)/20:2(11Z,14Z)/18:2(9Z,12Z)) (SMP0215641)

Organism: Homo sapiens
Category: Metabolite Pathway / Metabolic

## Summary
Cardiolipin (CL) is an important component of the inner mitochondrial membrane where it constitutes about 20% of the total lipid composition. It is essential for the optimal function of numerous enzymes that are involved in mitochondrial energy metabolism (Wikipedia). Cardiolipin biosynthesis occurs mainly in the mitochondria, but there also exists an alternative synthesis route for CDP-diacylglycerol that takes place in the endoplasmic reticulum. This second route may supplement this pathway. All membrane-localized enzymes are coloured dark green in the image. First, dihydroxyacetone phosphate (or glycerone phosphate) from glycolysis is used by the cytosolic enzyme glycerol-3-phosphate dehydrogenase [NAD(+)] to synthesize sn-glycerol 3-phosphate. Second, the mitochondrial outer membrane enzyme glycerol-3-phosphate acyltransferase esterifies an acyl-group to the sn-1 position of sn-glycerol 3-phosphate to form 1-acyl-sn-glycerol 3-phosphate (lysophosphatidic acid or LPA). Third, the enzyme 1-acyl-sn-glycerol-3-phosphate acyltransferase converts LPA into phosphatidic acid (PA or 1,2-diacyl-sn-glycerol 3-phosphate) by esterifying an acyl-group to the sn-2 position of the glycerol backbone. PA is then transferred to the inner mitochondrial membrane to continue cardiolipin synthesis. Fourth, magnesium-dependent phosphatidate cytidylyltransferase catalyzes the conversion of PA into CDP-diacylglycerol. Fifth, CDP-diacylglycerol--glycerol-3-phosphate 3-phosphatidyltransferase synthesizes phosphatidylglycerophosphate (PGP). Sixth, phosphatidylglycerophosphatase and protein-tyrosine phosphatase dephosphorylates PGP to form phosphatidylglycerol (PG). Last, cardiolipin synthase catalyzes the synthesis of cardiolipin by transferring a phosphatidyl group from a second CDP-diacylglycerol to PG. It requires a divalent metal cation cofactor.

## Reactions among these elements
1. Dihydroxyacetone phosphate + NADH => Glycerol 3-phosphate + NAD; catalysed by Glycerol-3-phosphate dehydrogenase [NAD(+)], cytoplasmic (GPD1)
2. Oleoyl-CoA + Glycerol 3-phosphate => Coenzyme A + LysoPA(18:1(9Z)/0:0); catalysed by Glycerol-3-phosphate acyltransferase (GPAM), glycerol-3-phosphate acyltransferase
3. LysoPA(18:1(9Z)/0:0) + Arachidonyl-CoA => PA(18:1(9Z)/20:4(5Z,8Z,11Z,14Z)) + Coenzyme A; catalysed by 1-Acyl-sn-glycerol-3-phosphate acyltransferase epsilon (AGPAT5)
4. Cytidine triphosphate + PA(18:1(9Z)/20:4(5Z,8Z,11Z,14Z)) => Pyrophosphate + CDP-DG(18:1(9Z)/20:4(5Z,8Z,11Z,14Z)); catalysed by Phosphatidate cytidylyltransferase 2 (CDS2)
5. CDP-DG(18:1(9Z)/20:4(5Z,8Z,11Z,14Z)) + Glycerol 3-phosphate => PGP(18:1(9Z)/20:4(5Z,8Z,11Z,14Z)) + Cytidine monophosphate; catalysed by CDP-diacylglycerol--glycerol-3-phosphate 3-phosphatidyltransferase, mitochondrial (PGS1)

## Proteins
Glycerol-3-phosphate dehydrogenase [NAD(+)], cytoplasmic (GPD1, P21695); 1-Acyl-sn-glycerol-3-phosphate acyltransferase epsilon (AGPAT5, Q9NUQ2); Phosphatidate cytidylyltransferase 2 (CDS2, O95674); CDP-diacylglycerol--glycerol-3-phosphate 3-phosphatidyltransferase, mitochondrial (PGS1, Q32NB8); Phosphatidylglycerophosphatase and protein-tyrosine phosphatase 1 (PTPMT1, Q8WUK0); Cardiolipin synthase (CRLS1, Q9UJA2); Glycerol-3-phosphate acyltransferase

## Genes in the diagram
GPAM

## Metabolites
Arachidonyl-CoA; CDP-DG(18:1(9Z)/20:4(5Z,8Z,11Z,14Z)); CDP-DG(20:2(11Z,14Z)/18:2(9Z,12Z)); Coenzyme A; Cytidine monophosphate; Cytidine triphosphate; Dihydroxyacetone phosphate; Glycerol 3-phosphate; Hydrogen Ion; LysoPA(18:1(9Z)/0:0); NAD; NADH; Oleoyl-CoA; PA(18:1(9Z)/20:4(5Z,8Z,11Z,14Z)); PG(16:0/16:0); PGP(18:1(9Z)/20:4(5Z,8Z,11Z,14Z)); Phosphate; Pyrophosphate; Water

## References
PMID 16678169, PMID 21173190, PMID 22409430, PMID 16460752, PMID 24549054, PMID 7772607, PMID 14702039, PMID 17974005